Pathway: Biosynthesis of nucleotide sugars - Sphingomonas paucimobilis
KEGG pathway spau01250
Organism: Sphingomonas paucimobilis (Prokaryotes > Bacteria > Alphaproteobacteria > Sphingomonas)
The steps and any description are KEGG's general ones. This genome's genes are matched to them by orthology.
Class: Pathway map

UDP-MurNAc biosynthesis, Fru-6P => UDP-MurNAc (module M00995, complete in this genome):
Step 1: D-Fructose 6-phosphate => D-Glucosamine 6-phosphate. L-Glutamine + D-Fructose 6-phosphate <=> L-Glutamate + D-Glucosamine 6-phosphate (R00768, EC 2.6.1.16). Catalysed by glutamine---fructose-6-phosphate transaminase (isomerizing): glmS (DRN02_002990), DRN02_006035.
Step 2: D-Glucosamine 6-phosphate => alpha-D-Glucosamine 1-phosphate. alpha-D-Glucosamine 1-phosphate <=> D-Glucosamine 6-phosphate (R02060, EC 5.4.2.10). Catalysed by phosphoglucosamine mutase: DRN02_011690.
Step 3: alpha-D-Glucosamine 1-phosphate => N-Acetyl-alpha-D-glucosamine 1-phosphate. Acetyl-CoA + alpha-D-Glucosamine 1-phosphate <=> CoA + N-Acetyl-alpha-D-glucosamine 1-phosphate (R05332, EC 2.3.1.157). Catalysed by bifunctional UDP-N-acetylglucosamine pyrophosphorylase / glucosamine-1-phosphate N-acetyltransferase: glmU (DRN02_002985).
Step 4: N-Acetyl-alpha-D-glucosamine 1-phosphate => UDP-N-acetyl-alpha-D-glucosamine. UTP + N-Acetyl-alpha-D-glucosamine 1-phosphate <=> Diphosphate + UDP-N-acetyl-alpha-D-glucosamine (R00416, EC 2.7.7.23). Catalysed by bifunctional UDP-N-acetylglucosamine pyrophosphorylase / glucosamine-1-phosphate N-acetyltransferase: glmU.
Step 5: UDP-N-acetyl-alpha-D-glucosamine => UDP-N-acetyl-3-(1-carboxyvinyl)-D-glucosamine. Phosphoenolpyruvate + UDP-N-acetyl-alpha-D-glucosamine <=> UDP-N-acetyl-3-(1-carboxyvinyl)-D-glucosamine + Orthophosphate (R00660, EC 2.5.1.7). Catalysed by UDP-N-acetylglucosamine 1-carboxyvinyltransferase: murA (DRN02_012840).
Step 6: UDP-N-acetyl-3-(1-carboxyvinyl)-D-glucosamine => UDP-N-acetylmuramate. UDP-N-acetylmuramate + NAD+ <=> UDP-N-acetyl-3-(1-carboxyvinyl)-D-glucosamine + NADH + H+ (R03191, EC 1.3.1.98). Catalysed by UDP-N-acetylmuramate dehydrogenase: murB (DRN02_008070). Alternatively: UDP-N-acetylmuramate + NADP+ <=> UDP-N-acetyl-3-(1-carboxyvinyl)-D-glucosamine + NADPH + H+ (R03192, EC 1.3.1.98). Catalysed by UDP-N-acetylmuramate dehydrogenase: murB.

UDP-Glc biosynthesis, Glc => UDP-Glc (module M00549, complete in this genome):
Step 1: alpha-D-Glucose => alpha-D-Glucose 6-phosphate. ATP + alpha-D-Glucose <=> ADP + alpha-D-Glucose 6-phosphate (R01786, EC 2.7.1.2). Catalysed by glucokinase: glk (DRN02_001870).
Step 2: alpha-D-Glucose 6-phosphate => D-Glucose 1-phosphate. D-Glucose 1-phosphate <=> alpha-D-Glucose 6-phosphate (R00959, EC 5.4.2.2). Catalysed by phosphoglucomutase: DRN02_009745.
Step 3: D-Glucose 1-phosphate => UDP-glucose. UTP + D-Glucose 1-phosphate <=> Diphosphate + UDP-glucose (R00289, EC 2.7.7.9). Catalysed by UTP--glucose-1-phosphate uridylyltransferase: galU (DRN02_018695).

GDP-Man biosynthesis, Fru-6P => GDP-Man (module M01000, complete in this genome):
Step 1: D-Fructose 6-phosphate <=> D-Mannose 6-phosphate. D-Mannose 6-phosphate <=> D-Fructose 6-phosphate (R00772, EC 5.3.1.8). Catalysed by mannose-6-phosphate isomerase: DRN02_016820.
Step 2: D-Mannose 6-phosphate <=> D-Mannose 1-phosphate (R01818, EC 5.4.2.8). Catalysed by phosphomannomutase: DRN02_011525.
Step 3: D-Mannose 1-phosphate => GDP-mannose. GTP + D-Mannose 1-phosphate <=> Diphosphate + GDP-mannose (R00885, EC 2.7.7.13). Catalysed by mannose-1-phosphate guanylyltransferase: DRN02_004210.

UDP-ManNAcA biosynthesis, UDP-GlcNAc => UDP-ManNAcA (module M01014, complete in this genome):
Step 1: UDP-N-acetyl-alpha-D-glucosamine <=> UDP-N-acetyl-D-mannosamine (R00420, EC 5.1.3.14). Catalysed by UDP-N-acetylglucosamine 2-epimerase (non-hydrolysing): DRN02_018690.
Step 2: UDP-N-acetyl-D-mannosamine => UDP-N-acetyl-D-mannosaminouronate. UDP-N-acetyl-D-mannosamine + 2 NAD+ + H2O <=> UDP-N-acetyl-D-mannosaminouronate + 2 NADH + 2 H+ (R03317, EC 1.1.1.336). Catalysed by UDP-N-acetyl-D-mannosaminuronic acid dehydrogenase: DRN02_018685.

UDP-MurNAc biosynthesis, anhMurNAc => UDP-MurNAc (module M00996, partly present):
Step 1: 1,6-Anhydro-N-acetyl-beta-muramate => N-Acetylmuramic acid 6-phosphate. ATP + 1,6-Anhydro-N-acetyl-beta-muramate + H2O <=> ADP + N-Acetylmuramic acid 6-phosphate (R12755, EC 2.7.1.170). Catalysed by anhydro-N-acetylmuramic acid kinase: DRN02_005605.
Step 2: N-Acetylmuramic acid 6-phosphate => N-Acetylmuramate. Reaction R11785. No gene is listed for this step.
Step 3: N-Acetylmuramate => N-Acetylmuramic acid alpha-1-phosphate. N-Acetylmuramate + ATP <=> N-Acetylmuramic acid alpha-1-phosphate + ADP (R11024, EC 2.7.1.221). Catalysed by N-acetylmuramate 1-kinase: DRN02_005510.
Step 4: N-Acetylmuramic acid alpha-1-phosphate => UDP-N-acetylmuramate. N-Acetylmuramic acid alpha-1-phosphate + UTP <=> UDP-N-acetylmuramate + Diphosphate (R11025, EC 2.7.7.99). Catalysed by N-acetyl-alpha-D-muramate 1-phosphate uridylyltransferase: DRN02_005505.

Further reactions:
UDP-glucuronate <=> UDP-D-galacturonate (R01385, EC 5.1.3.6). Catalysed by UDP-glucuronate 4-epimerase: DRN02_002740.
UDP-glucose <=> UDP-alpha-D-galactose (R00291, EC 5.1.3.2). Catalysed by UDP-glucose 4-epimerase: galE (DRN02_011320).
D-Glucose 1-phosphate => ADP-glucose. ATP + D-Glucose 1-phosphate <=> Diphosphate + ADP-glucose (R00948, EC 2.7.7.27). Catalysed by glucose-1-phosphate adenylyltransferase: glgC (DRN02_009735).
alpha-D-Glucose 6-phosphate <=> D-Fructose 6-phosphate (R13199, EC 5.3.1.9). Catalysed by glucose-6-phosphate isomerase: DRN02_009505.
N-Acetyl-D-glucosamine => N-Acetyl-alpha-D-glucosamine 1-phosphate. N-Acetyl-D-glucosamine + ATP <=> N-Acetyl-alpha-D-glucosamine 1-phosphate + ADP (R08968, EC 2.7.1.162, 2.7.1.-). Catalysed by N-acetylmuramate 1-kinase: DRN02_005510.
D-Fructose => D-Fructose 6-phosphate. ATP + D-Fructose <=> ADP + D-Fructose 6-phosphate (R00760, EC 2.7.1.4). Catalysed by fructokinase: DRN02_017005.

Modules complete in this genome:
UDP-Glc biosynthesis, Glc => UDP-Glc (M00549)
UDP-GlcNAc biosynthesis, prokaryotes, Fru-6P => UDP-GlcNAc (M00909)
UDP-MurNAc biosynthesis, Fru-6P => UDP-MurNAc (M00995)
UDP-ManNAcA biosynthesis, UDP-GlcNAc => UDP-ManNAcA (M01014)
GDP-Man biosynthesis, Fru-6P => GDP-Man (M01000)
